A KEGG organism pathway
Organism: Microbacterium sp. che218 (Prokaryotes > Bacteria > Actinomycetota > Microbacterium)
The steps and any description are KEGG's general ones. This genome's genes are matched to them by orthology.
Only part of this genome's gene assignments is listed here.

## Reactions
L-Methionine => S-Adenosyl-L-methionine. Orthophosphate + Diphosphate + S-Adenosyl-L-methionine <=> ATP + L-Methionine + H2O (R00177, EC 2.5.1.6). Catalysed by S-adenosylmethionine synthetase: metK (CHE218_06080).
cis-beta-D-Glucosyl-2-hydroxycinnamate => cis-2-Hydroxycinnamate. cis-beta-D-Glucosyl-2-hydroxycinnamate + H2O <=> cis-2-Hydroxycinnamate + D-Glucose (R04998, EC 3.2.1.21). Catalysed by beta-glucosidase: CHE218_29070.

The pathway described above: Biosynthesis of various plant secondary metabolites - Microbacterium sp. che218
KEGG pathway micm00999
Class: Metabolism > Biosynthesis of other secondary metabolites
